Glycerophospholipid metabolism in Clostridioides difficile BI1 (part 2 of 2)
Subsystem of AGORA2 Clostridioides difficile BI1, a genome-scale metabolic model of Clostridioides difficile BI1, version 2.01. It holds 165 reactions and 21 genes.

- Monoglucosyl-1,2 dianteisoheptadecanoylglycerol + UDPglucose <=> Diglucosyl-1,2 dianteisoheptadecanoylglycerol + H+ + UDP in the cytosol. anteisoheptadecanoyl-UDP-glucosyltransferase (diglucosyl), encoded by CDBI1_13275.
- 1,2-Dianteisoheptadecanoyl-sn-glycerol + ATP => ADP + H+ + 1,2-dianteisoheptadecanoyl-sn-glycerol 3-phosphate (14-methyl-hexadecanoyl, anteiso-C17) in the cytosol. anteisoheptadecanoyl-Diacylglycerol kinase (EC 2.7.1.107), encoded by CDBI1_11850.
- Glycerol 3-phosphate + H+ + fa1coa,Iso-C14:0 CoA Isotetradecanoyl-CoA => 1-isotetradecanoyl-sn-glycerol 3-phosphate (12-methyl-tridecanoyl, iso-C14) + CoA in the cytosol. isotetradecanoyl-glycerol-3-phosphate O-acyltransferase (EC 2.3.1.15), encoded by CDBI1_12800 and CDBI1_05300.
- 1-isotetradecanoyl-sn-glycerol 3-phosphate (12-methyl-tridecanoyl, iso-C14) + fa1coa,Iso-C14:0 CoA Isotetradecanoyl-CoA => CoA + H+ + 1,2-diisotetradecanoyl-sn-glycerol 3-phosphate (12-methyl-tridecanoyl, iso-C14) in the cytosol. isotetradecanoyl-1-acylglycerol-3-phosphate O-acyltransferase (EC 2.3.1.51), encoded by CDBI1_08490 or CDBI1_08985.
- CTP + H+ + 1,2-diisotetradecanoyl-sn-glycerol 3-phosphate (12-methyl-tridecanoyl, iso-C14) => CDP-1,2-diisotetradecanoylglycerol (12-methyl-tridecanoyl, iso-C14) + Diphosphate in the cytosol. isotetradecanoyl-phosphatidate cytidylyltransferase (EC 2.7.7.41), encoded by CDBI1_10345.
- CDP-1,2-diisotetradecanoylglycerol (12-methyl-tridecanoyl, iso-C14) + Glycerol 3-phosphate => CMP + H+ + Phosphatidylglycerophosphate (12-methyltridecanoyl, iso-C14) in the cytosol. isotetradecanoyl-CDPdiacylglycerolsn-glycerol-3-phosphate 3-phosphatidyltransferase (EC 2.7.8.5), encoded by CDBI1_06090.
- H2O + Phosphatidylglycerophosphate (12-methyltridecanoyl, iso-C14) => Phosphatidylglycerol (12-methyltridecanoyl, iso-C14) + phosphate in the cytosol. isotetradecanoyl-Phosphatidylglycerophosphate phosphohydrolase (EC 3.1.3.27), encoded by CDBI1_13095.
- Glycerol 3-phosphate + H+ + fa3coa,Iso-C15:0 CoA Isopentadecanoyl-CoA => 1-isopentadecanoyl-sn-glycerol 3-phosphate (13-methyl-tetradecanoyl, iso-C15) + CoA in the cytosol. isopentadecanoyl-glycerol-3-phosphate O-acyltransferase (EC 2.3.1.15), encoded by CDBI1_12800 and CDBI1_05300.
- 1-isopentadecanoyl-sn-glycerol 3-phosphate (13-methyl-tetradecanoyl, iso-C15) + fa3coa,Iso-C15:0 CoA Isopentadecanoyl-CoA => CoA + H+ + 1,2-diisopentadecanoyl-sn-glycerol 3-phosphate (13-methyl-tetradecanoyl, iso-C15) in the cytosol. isopentadecanoyl-1-acylglycerol-3-phosphate O-acyltransferase (EC 2.3.1.51), encoded by CDBI1_08985 or CDBI1_08490.
- CTP + H+ + 1,2-diisopentadecanoyl-sn-glycerol 3-phosphate (13-methyl-tetradecanoyl, iso-C15) => CDP-1,2-diisopentadecanoylglycerol (13-methyl-tetradecanoyl, iso-C15) + Diphosphate in the cytosol. isopentadecanoyl-phosphatidate cytidylyltransferase (EC 2.7.7.41), encoded by CDBI1_10345.
- CDP-1,2-diisopentadecanoylglycerol (13-methyl-tetradecanoyl, iso-C15) + Glycerol 3-phosphate => CMP + H+ + Phosphatidylglycerophosphate (13-methyltetradecanoyl, iso-C15) in the cytosol. isopentadecanoyl-CDPdiacylglycerolsn-glycerol-3-phosphate 3-phosphatidyltransferase (EC 2.7.8.5), encoded by CDBI1_06090.
- H2O + Phosphatidylglycerophosphate (13-methyltetradecanoyl, iso-C15) => Phosphatidylglycerol (13-methyltetradecanoyl, iso-C15) + phosphate in the cytosol. isopentadecanoyl-Phosphatidylglycerophosphate phosphohydrolase (EC 3.1.3.27), encoded by CDBI1_13095.
- Glycerol 3-phosphate + H+ + fa6coa,Iso-C16:0 CoA Isohexadecanoyl-CoA => 1-isohexadecanoyl-sn-glycerol 3-phosphate (14-methyl-pentadecanoyl, iso-C16) + CoA in the cytosol. isohexadecanoyl-glycerol-3-phosphate O-acyltransferase (EC 2.3.1.15), encoded by CDBI1_12800 and CDBI1_05300.
- 1-isohexadecanoyl-sn-glycerol 3-phosphate (14-methyl-pentadecanoyl, iso-C16) + fa6coa,Iso-C16:0 CoA Isohexadecanoyl-CoA => CoA + H+ + 1,2-diisohexadecanoyl-sn-glycerol 3-phosphate (14-methyl-pentadecanoyl, iso-C16) in the cytosol. isohexadecanoyl-1-acylglycerol-3-phosphate O-acyltransferase (EC 2.3.1.51), encoded by CDBI1_08490 or CDBI1_08985.
- CTP + H+ + 1,2-diisohexadecanoyl-sn-glycerol 3-phosphate (14-methyl-pentadecanoyl, iso-C16) => CDP-1,2-diisohexadecanoylglycerol (14-methyl-pentadecanoyl, iso-C16) + Diphosphate in the cytosol. isohexadecanoyl-phosphatidate cytidylyltransferase (EC 2.7.7.41), encoded by CDBI1_10345.
- CDP-1,2-diisohexadecanoylglycerol (14-methyl-pentadecanoyl, iso-C16) + Glycerol 3-phosphate => CMP + H+ + Phosphatidylglycerophosphate (14-methylpentadecanoyl, iso-C16) in the cytosol. isohexadecanoyl-CDPdiacylglycerolsn-glycerol-3-phosphate 3-phosphatidyltransferase (EC 2.7.8.5), encoded by CDBI1_06090.
- H2O + Phosphatidylglycerophosphate (14-methylpentadecanoyl, iso-C16) => Phosphatidylglycerol (14-methylpentadecanoyl, iso-C16) + phosphate in the cytosol. isohexadecanoyl-Phosphatidylglycerophosphate phosphohydrolase (EC 3.1.3.27), encoded by CDBI1_13095.
- Glycerol 3-phosphate + fa11coa, Iso-C17:0 CoA Isoheptadecanoyl-CoA => 1-isoheptadecanoyl-sn-glycerol 3-phosphate (15-methyl-hexadecanoyl, iso-C17) + CoA in the cytosol. isoheptadecanoyl-glycerol-3-phosphate O-acyltransferase (EC 2.3.1.15), encoded by CDBI1_05300 and CDBI1_12800.
- 1-isoheptadecanoyl-sn-glycerol 3-phosphate (15-methyl-hexadecanoyl, iso-C17) + fa11coa, Iso-C17:0 CoA Isoheptadecanoyl-CoA => CoA + 1,2-diisoheptadecanoyl-sn-glycerol 3-phosphate (15-methyl-hexadecanoyl, iso-C17) in the cytosol. isoheptadecanoyl-1-acylglycerol-3-phosphate O-acyltransferase (EC 2.3.1.51), encoded by CDBI1_08490 or CDBI1_08985.
- CTP + H+ + 1,2-diisoheptadecanoyl-sn-glycerol 3-phosphate (15-methyl-hexadecanoyl, iso-C17) => CDP-1,2-diisoheptadecanoylglycerol (15-methyl-hexadecanoyl, iso-C17) + Diphosphate in the cytosol. isoheptadecanoyl-phosphatidate cytidylyltransferase (EC 2.7.7.41), encoded by CDBI1_10345.
- CDP-1,2-diisoheptadecanoylglycerol (15-methyl-hexadecanoyl, iso-C17) + Glycerol 3-phosphate => CMP + H+ + Phosphatidylglycerophosphate (15-methyl-hexadecanoyl, iso-C17) in the cytosol. isoheptadecanoyl-CDPdiacylglycerolsn-glycerol-3-phosphate 3-phosphatidyltransferase (EC 2.7.8.5), encoded by CDBI1_06090.
- H2O + Phosphatidylglycerophosphate (15-methyl-hexadecanoyl, iso-C17) => Phosphatidylglycerol (15-methyl-hexadecanoyl, iso-C17) + phosphate in the cytosol. isoheptadecanoyl-Phosphatidylglycerophosphate phosphohydrolase (EC 3.1.3.27), encoded by CDBI1_13095.
- CDP-1,2-diisoheptadecanoylglycerol (15-methyl-hexadecanoyl, iso-C17) + L-serine => CMP + H+ + Phosphatidylserine (15-methyl-hexadecanoyl, iso-C17) in the cytosol. isoheptadecanoyl-CDPdiacylglycerol-serine O-phosphatidyltransferase (EC 2.7.8.8), no gene assigned.
- H+ + Phosphatidylserine (15-methyl-hexadecanoyl, iso-C17) => CO2 + Phosphatidylethanolamine (15-methyl-hexadecanoyl, iso-C17) in the cytosol. isoheptadecanoyl-phosphatidylserine decarboxylase (EC 4.1.1.65), no gene assigned.
- H2O + 1,2-diisoheptadecanoyl-sn-glycerol 3-phosphate (15-methyl-hexadecanoyl, iso-C17) => 1,2-Diisoheptadecanoyl-sn-glycerol + phosphate in the cytosol. isoheptadecanoyl-phosphatidic acid phosphatase (EC 3.1.3.4), no gene assigned.
- 1,2-Diisoheptadecanoyl-sn-glycerol + ATP => ADP + H+ + 1,2-diisoheptadecanoyl-sn-glycerol 3-phosphate (15-methyl-hexadecanoyl, iso-C17) in the cytosol. isoheptadecanoyl-Diacylglycerol kinase (EC 2.7.1.107), encoded by CDBI1_11850.
- CTP + Glycerol 3-phosphate + H+ => CDPglycerol + Diphosphate in the cytosol. glycerol-3-phosphate cytidylyltransferase (EC 2.7.7.39), no gene assigned.
- Glycerol 3-phosphate + NAD+ <=> Dihydroxyacetone phosphate + H+ + NADH in the cytosol. Glycerol-3-Phosphate Dehydrogenase (NAD) (EC 1.1.1.94), encoded by CDBI1_12795.
- Glycerol 3-phosphate + NADP+ => Dihydroxyacetone phosphate + H+ + NADPH in the cytosol. glycerol-3-phosphate dehydrogenase (NADP) (EC 1.1.1.94), encoded by CDBI1_12795.
- 1,2-Dianteisopentadecanoyl-sn-glycerol + UDPglucose <=> H+ + Monoglucosyl-1,2 dianteisopentadecanoylglycerol + UDP in the cytosol. anteisopentadecanoyl-UDP-glucosyltransferase (monoglucosyl), encoded by CDBI1_13275.
- Monoglucosyl-1,2 dianteisopentadecanoylglycerol + UDPglucose <=> Diglucosyl-1,2 dianteisopentadecanoylglycerol + H+ + UDP in the cytosol. anteisopentadecanoyl-UDP-glucosyltransferase (diglucosyl), encoded by CDBI1_13275.
- 1,2-Diacyl-sn-glycerol (didodecanoyl, n-C12:0) + ATP => ADP + H+ + 1,2-didodecanoyl-sn-glycerol 3-phosphate in the cytosol. diacylglycerol kinase (n-C12:0) (EC 2.7.1.107), encoded by CDBI1_11850.
- 1,2-Diacyl-sn-glycerol (ditetradecanoyl, n-C14:0) + ATP => ADP + H+ + 1,2-ditetradecanoyl-sn-glycerol 3-phosphate in the cytosol. diacylglycerol kinase (n-C14:0) (EC 2.7.1.107), encoded by CDBI1_11850.
- 1,2-Diacyl-sn-glycerol (ditetradec-7-enoyl, n-C14:1) + ATP => ADP + H+ + 1,2-ditetradec-7-enoyl-sn-glycerol 3-phosphate in the cytosol. diacylglycerol kinase (n-C14:1) (EC 2.7.1.107), encoded by CDBI1_11850.
- 1,2-Diacyl-sn-glycerol (dihexadecanoyl, n-C16:0) + ATP => ADP + H+ + 1,2-dihexadecanoyl-sn-glycerol 3-phosphate in the cytosol. diacylglycerol kinase (n-C16:0) (EC 2.7.1.107), encoded by CDBI1_11850.
- 1,2-Diacyl-sn-glycerol (dihexadec-9-enoyl, n-C16:1) + ATP => ADP + H+ + 1,2-dihexadec-9-enoyl-sn-glycerol 3-phosphate in the cytosol. diacylglycerol kinase (n-C16:1) (EC 2.7.1.107), encoded by CDBI1_11850.
- 1,2-Diacyl-sn-glycerol (dioctadec-11-enoyl, n-C18:1) + ATP => ADP + H+ + 1,2-dioctadec-11-enoyl-sn-glycerol 3-phosphate in the cytosol. diacylglycerol kinase (n-C18:1) (EC 2.7.1.107), encoded by CDBI1_11850.
- sn-Glycero-3-phosphocholine + H2O => Choline + Glycerol 3-phosphate + H+ in the cytosol. Glycerophosphodiester Phosphodiesterase (Glycerophosphocholine) (EC 3.1.4.2, 3.1.4.46), encoded by CDBI1_06485 or CDBI1_08205.
- 1,2-Dianteisopentadecanoyl-sn-glycerol + ATP => ADP + H+ + 1,2-dianteisopentadecanoyl-sn-glycerol 3-phosphate (12-methyl-tetradecanoyl, anteiso-C15) in the cytosol. anteisopentadecanoyl-Diacylglycerol kinase (EC 2.7.1.107), encoded by CDBI1_11850.
- 1,2-Diisohexadecanoyl-sn-glycerol + ATP => ADP + H+ + 1,2-diisohexadecanoyl-sn-glycerol 3-phosphate (14-methyl-pentadecanoyl, iso-C16) in the cytosol. isohexadecanoyl-Diacylglycerol kinase (EC 2.7.1.107), encoded by CDBI1_11850.
- 1,2-Diisopentadecanoyl-sn-glycerol + ATP => ADP + H+ + 1,2-diisopentadecanoyl-sn-glycerol 3-phosphate (13-methyl-tetradecanoyl, iso-C15) in the cytosol. isopentadecanoyl-Diacylglycerol kinase (EC 2.7.1.107), encoded by CDBI1_11850.
- 1,2-Diisotetradecanoyl-sn-glycerol + ATP => ADP + H+ + 1,2-diisotetradecanoyl-sn-glycerol 3-phosphate (12-methyl-tridecanoyl, iso-C14) in the cytosol. isotetradecanoyl-Diacylglycerol kinase (EC 2.7.1.107), encoded by CDBI1_11850.
- 1-Acyl-sn-glycero-3-phosphoethanolamine (n-C12:0) + H2O => laurate + sn-Glycero-3-phosphoethanolamine + H+ in the cytosol. Lysophospholipase L1 (2-acylglycerophosphoethanolamine, n-C12:0) (EC 3.1.1.5), encoded by (CDBI1_02735 or CDBI1_07725) or CDBI1_07705.
- sn-Glycero-3-phosphoethanolamine + H2O => Ethanolamine + Glycerol 3-phosphate + H+ in the cytosol. Glycerophosphodiester phosphodiesterase (Glycerophosphoethanolamine) (EC 3.1.4.46), encoded by CDBI1_06485 or CDBI1_08205.
- 1-Acyl-sn-glycero-3-phosphoethanolamine (n-C14:0) + H2O => sn-Glycero-3-phosphoethanolamine + H+ + tetradecanoate (n-C14:0) in the cytosol. Lysophospholipase L1 (2-acylglycerophosphoethanolamine, n-C14:0) (EC 3.1.1.5), encoded by (CDBI1_07725 or CDBI1_02735) or CDBI1_07705.
- 1-Acyl-sn-glycero-3-phosphoethanolamine (n-C14:1) + H2O => sn-Glycero-3-phosphoethanolamine + H+ + tetradecenoate (n-C14:1) in the cytosol. Lysophospholipase L1 (2-acylglycerophosphoethanolamine, n-C14:1) (EC 3.1.1.5), encoded by (CDBI1_02735 or CDBI1_07725) or CDBI1_07705.
- 1-Acyl-sn-glycero-3-phosphoethanolamine (n-C16:0) + H2O => sn-Glycero-3-phosphoethanolamine + H+ + Hexadecanoate (n-C16:0) in the cytosol. Lysophospholipase L1 (2-acylglycerophosphoethanolamine, n-C16:0) (EC 3.1.1.5), encoded by (CDBI1_02735 or CDBI1_07725) or CDBI1_07705.
- 1-Acyl-sn-glycero-3-phosphoethanolamine (n-C16:1) + H2O => sn-Glycero-3-phosphoethanolamine + H+ + Hexadecenoate (n-C16:1) in the cytosol. Lysophospholipase L1 (2-acylglycerophosphoethanolamine, n-C16:1) (EC 3.1.1.5), encoded by (CDBI1_07725 or CDBI1_02735) or CDBI1_07705.
- 1-Acyl-sn-glycero-3-phosphoethanolamine (n-C18:0) + H2O => sn-Glycero-3-phosphoethanolamine + H+ + octadecanoate (n-C18:0) in the cytosol. Lysophospholipase L1 (2-acylglycerophosphoethanolamine, n-C18:0) (EC 3.1.1.5), encoded by (CDBI1_02735 or CDBI1_07725) or CDBI1_07705.
- 1-Acyl-sn-glycero-3-phosphoethanolamine (n-C18:1) + H2O => sn-Glycero-3-phosphoethanolamine + H+ + octadecenoate (n-C18:1) in the cytosol. Lysophospholipase L1 (2-acylglycerophosphoethanolamine, n-C18:1) (EC 3.1.1.5), encoded by (CDBI1_02735 or CDBI1_07725) or CDBI1_07705.
- 1-Acyl-sn-glycero-3-phosphoglycerol (n-C12:0) + H2O => laurate + Glycerophosphoglycerol + H+ in the cytosol. Lysophospholipase L1 (2-acylglycerophosphoglycerol, n-C12:0) (EC 3.1.1.5), encoded by (CDBI1_07725 or CDBI1_02735) or CDBI1_07705.
- Glycerophosphoglycerol + H2O => Glycerol 3-phosphate + Glycerol + H+ in the cytosol. Glycerophosphodiester phosphodiesterase (Glycerophosphoglycerol) (EC 3.1.4.46), encoded by CDBI1_06485 or CDBI1_08205.
- 1-Acyl-sn-glycero-3-phosphoglycerol (n-C14:0) + H2O => Glycerophosphoglycerol + H+ + tetradecanoate (n-C14:0) in the cytosol. Lysophospholipase L1 (2-acylglycerophosphoglycerol, n-C14:0) (EC 3.1.1.5), encoded by (CDBI1_07725 or CDBI1_02735) or CDBI1_07705.
- 1-Acyl-sn-glycero-3-phosphoglycerol (n-C14:1) + H2O => Glycerophosphoglycerol + H+ + tetradecenoate (n-C14:1) in the cytosol. Lysophospholipase L1 (2-acylglycerophosphoglycerol, n-C14:1) (EC 3.1.1.5), encoded by (CDBI1_07725 or CDBI1_02735) or CDBI1_07705.
- 1-Acyl-sn-glycero-3-phosphoglycerol (n-C16:0) + H2O => Glycerophosphoglycerol + H+ + Hexadecanoate (n-C16:0) in the cytosol. Lysophospholipase L1 (2-acylglycerophosphoglycerol, n-C16:0) (EC 3.1.1.5), encoded by (CDBI1_07725 or CDBI1_02735) or CDBI1_07705.
- 1-Acyl-sn-glycero-3-phosphoglycerol (n-C16:1) + H2O => Glycerophosphoglycerol + H+ + Hexadecenoate (n-C16:1) in the cytosol. Lysophospholipase L1 (2-acylglycerophosphoglycerol, n-C16:1) (EC 3.1.1.5), encoded by (CDBI1_07725 or CDBI1_02735) or CDBI1_07705.
- 1-Acyl-sn-glycero-3-phosphoglycerol (n-C18:0) + H2O => Glycerophosphoglycerol + H+ + octadecanoate (n-C18:0) in the cytosol. Lysophospholipase L1 (2-acylglycerophosphoglycerol, n-C18:0) (EC 3.1.1.5), encoded by (CDBI1_07725 or CDBI1_02735) or CDBI1_07705.
- 1-Acyl-sn-glycero-3-phosphoglycerol (n-C18:1) + H2O => Glycerophosphoglycerol + H+ + octadecenoate (n-C18:1) in the cytosol. Lysophospholipase L1 (2-acylglycerophosphoglycerol, n-C18:1) (EC 3.1.1.5), encoded by (CDBI1_02735 or CDBI1_07725) or CDBI1_07705.
- 2-dodecanoyl-sn-glycerol 3-phosphate + H2O => laurate + Glycerol 3-phosphate + 2 H+ in the cytosol. Lysophospholipase L2 (2-acylglycerophosphotidate, n-C12:0) (EC 3.1.1.5), encoded by (CDBI1_02735 or CDBI1_07725) or CDBI1_07705.
- 2-tetradecanoyl-sn-glycerol 3-phosphate + H2O => Glycerol 3-phosphate + 2 H+ + tetradecanoate (n-C14:0) in the cytosol. Lysophospholipase L2 (2-acylglycerophosphotidate, n-C14:0) (EC 3.1.1.5), encoded by (CDBI1_07725 or CDBI1_02735) or CDBI1_07705.
- 2-tetradec-7-enoyl-sn-glycerol 3-phosphate + H2O => Glycerol 3-phosphate + 2 H+ + tetradecenoate (n-C14:1) in the cytosol. Lysophospholipase L2 (2-acylglycerophosphotidate, n-C14:1) (EC 3.1.1.5), encoded by (CDBI1_02735 or CDBI1_07725) or CDBI1_07705.
- 2-hexadecanoyl-sn-glycerol 3-phosphate + H2O => Glycerol 3-phosphate + 2 H+ + Hexadecanoate (n-C16:0) in the cytosol. Lysophospholipase L2 (2-acylglycerophosphotidate, n-C16:0) (EC 3.1.1.5), encoded by (CDBI1_07725 or CDBI1_02735) or CDBI1_07705.
- 2-hexadec-9-enoyl-sn-glycerol 3-phosphate + H2O => Glycerol 3-phosphate + 2 H+ + Hexadecenoate (n-C16:1) in the cytosol. Lysophospholipase L2 (2-acylglycerophosphotidate, n-C16:1) (EC 3.1.1.5), encoded by (CDBI1_02735 or CDBI1_07725) or CDBI1_07705.
- 2-octadecanoyl-sn-glycerol 3-phosphate + H2O => Glycerol 3-phosphate + 2 H+ + octadecanoate (n-C18:0) in the cytosol. Lysophospholipase L2 (2-acylglycerophosphotidate, n-C18:0) (EC 3.1.1.5), encoded by (CDBI1_02735 or CDBI1_07725) or CDBI1_07705.
- 2-octadec-11-enoyl-sn-glycerol 3-phosphate + H2O => Glycerol 3-phosphate + 2 H+ + octadecenoate (n-C18:1) in the cytosol. Lysophospholipase L2 (2-acylglycerophosphotidate, n-C18:1) (EC 3.1.1.5), encoded by (CDBI1_02735 or CDBI1_07725) or CDBI1_07705.
- 2-Acyl-sn-glycero-3-phosphoethanolamine (n-C12:0) + H2O => laurate + sn-Glycero-3-phosphoethanolamine + H+ in the cytosol. Lysophospholipase L2 (2-acylglycerophosphoethanolamine, n-C12:0) (EC 3.1.1.5), encoded by (CDBI1_02735 or CDBI1_07725) or CDBI1_07705.
- 2-Acyl-sn-glycero-3-phosphoethanolamine (n-C14:0) + H2O => sn-Glycero-3-phosphoethanolamine + H+ + tetradecanoate (n-C14:0) in the cytosol. Lysophospholipase L2 (2-acylglycerophosphoethanolamine, n-C14:0) (EC 3.1.1.5), encoded by (CDBI1_07725 or CDBI1_02735) or CDBI1_07705.
- 2-Acyl-sn-glycero-3-phosphoethanolamine (n-C14:1) + H2O => sn-Glycero-3-phosphoethanolamine + H+ + tetradecenoate (n-C14:1) in the cytosol. Lysophospholipase L2 (2-acylglycerophosphoethanolamine, n-C14:1) (EC 3.1.1.5), encoded by (CDBI1_02735 or CDBI1_07725) or CDBI1_07705.
- 2-Acyl-sn-glycero-3-phosphoethanolamine (n-C16:0) + H2O => sn-Glycero-3-phosphoethanolamine + H+ + Hexadecanoate (n-C16:0) in the cytosol. Lysophospholipase L2 (2-acylglycerophosphoethanolamine, n-C16:0) (EC 3.1.1.5), encoded by (CDBI1_02735 or CDBI1_07725) or CDBI1_07705.
- 2-Acyl-sn-glycero-3-phosphoethanolamine (n-C16:1) + H2O => sn-Glycero-3-phosphoethanolamine + H+ + Hexadecenoate (n-C16:1) in the cytosol. Lysophospholipase L2 (2-acylglycerophosphoethanolamine, n-C16:1) (EC 3.1.1.5), encoded by (CDBI1_07725 or CDBI1_02735) or CDBI1_07705.
- 2-Acyl-sn-glycero-3-phosphoethanolamine (n-C18:0) + H2O => sn-Glycero-3-phosphoethanolamine + H+ + octadecanoate (n-C18:0) in the cytosol. Lysophospholipase L2 (2-acylglycerophosphoethanolamine, n-C18:0) (EC 3.1.1.5), encoded by (CDBI1_07725 or CDBI1_02735) or CDBI1_07705.
- 2-Acyl-sn-glycero-3-phosphoethanolamine (n-C18:1) + H2O => sn-Glycero-3-phosphoethanolamine + H+ + octadecenoate (n-C18:1) in the cytosol. Lysophospholipase L2 (2-acylglycerophosphoethanolamine, n-C18:1) (EC 3.1.1.5), encoded by (CDBI1_07725 or CDBI1_02735) or CDBI1_07705.
- 2-Acyl-sn-glycero-3-phosphoglycerol (n-C12:0) + H2O => laurate + Glycerophosphoglycerol + H+ in the cytosol. Lysophospholipase L2 (2-acylglycerophosphoglycerol, n-C12:0) (EC 3.1.1.5), encoded by (CDBI1_02735 or CDBI1_07725) or CDBI1_07705.
- 2-Acyl-sn-glycero-3-phosphoglycerol (n-C14:0) + H2O => Glycerophosphoglycerol + H+ + tetradecanoate (n-C14:0) in the cytosol. Lysophospholipase L2 (2-acylglycerophosphoglycerol, n-C14:0) (EC 3.1.1.5), encoded by (CDBI1_02735 or CDBI1_07725) or CDBI1_07705.
- 2-Acyl-sn-glycero-3-phosphoglycerol (n-C14:1) + H2O => Glycerophosphoglycerol + H+ + tetradecenoate (n-C14:1) in the cytosol. Lysophospholipase L2 (2-acylglycerophosphoglycerol, n-C14:1) (EC 3.1.1.5), encoded by (CDBI1_02735 or CDBI1_07725) or CDBI1_07705.
- 2-Acyl-sn-glycero-3-phosphoglycerol (n-C16:0) + H2O => Glycerophosphoglycerol + H+ + Hexadecanoate (n-C16:0) in the cytosol. Lysophospholipase L2 (2-acylglycerophosphoglycerol, n-C16:0) (EC 3.1.1.5), encoded by (CDBI1_02735 or CDBI1_07725) or CDBI1_07705.
- 2-Acyl-sn-glycero-3-phosphoglycerol (n-C16:1) + H2O => Glycerophosphoglycerol + H+ + Hexadecenoate (n-C16:1) in the cytosol. Lysophospholipase L2 (2-acylglycerophosphoglycerol, n-C16:1) (EC 3.1.1.5), encoded by (CDBI1_07725 or CDBI1_02735) or CDBI1_07705.
- 2-Acyl-sn-glycero-3-phosphoglycerol (n-C18:0) + H2O => Glycerophosphoglycerol + H+ + octadecanoate (n-C18:0) in the cytosol. Lysophospholipase L2 (2-acylglycerophosphoglycerol, n-C18:0) (EC 3.1.1.5), encoded by (CDBI1_02735 or CDBI1_07725) or CDBI1_07705.
- 2-Acyl-sn-glycero-3-phosphoglycerol (n-C18:1) + H2O => Glycerophosphoglycerol + H+ + octadecenoate (n-C18:1) in the cytosol. Lysophospholipase L2 (2-acylglycerophosphoglycerol, n-C18:1) (EC 3.1.1.5), encoded by (CDBI1_02735 or CDBI1_07725) or CDBI1_07705.